Purine synthesis in Escherichia coli KTE184
Subsystem of AGORA2 Escherichia coli KTE184, a genome-scale metabolic model of Escherichia coli KTE184, version 2.01. It holds 13 reactions and 14 genes.

1. adenylsuccinate lyase, EC 4.3.2.2
   N6-(1,2-Dicarboxyethyl)-AMP <-> AMP + Fumarate  (cytosol)
   Genes: (A13E_RS10920 or WP_000423729.1) or (A13E_RS10920 or WP_000423729.1)

2. adenylosuccinate lyase, EC 4.3.2.2
   (S)-2-[5-Amino-1-(5-phospho-D-ribosyl)imidazole-4-carboxamido]succinate <-> 5-Amino-1-(5-Phospho-D-ribosyl)imidazole-4-carboxamide + Fumarate  (cytosol)
   Genes: (WP_000423729.1 or A13E_RS10920) or (WP_000423729.1 or A13E_RS10920)

3. Phosphoribosylaminoimidazolecarboxamide Formyltransferase, EC 2.1.2.3
   10-Formyltetrahydrofolate + 5-Amino-1-(5-Phospho-D-ribosyl)imidazole-4-carboxamide <-> 5-Formamido-1-(5-phospho-D-ribosyl)imidazole-4-carboxamide + 5,6,7,8-Tetrahydrofolate  (cytosol)
   Genes: 1181730.3.917_12.peg

4. IMP Cyclohydrolase, EC 2.1.2.3, 3.5.4.10
   H2O + IMP <-> 5-Formamido-1-(5-phospho-D-ribosyl)imidazole-4-carboxamide  (cytosol)
   Genes: 1181730.3.917_12.peg

5. Glutamine Phosphoribosyldiphosphate Amidotransferase, EC 2.4.2.14
   L-glutamine + H2O + 5-Phospho-alpha-D-ribose 1-diphosphate -> L-glutamate + Diphosphate + 5-Phospho-beta-D-ribosylamine  (cytosol)
   Genes: 1181730.3.3789.peg

6. phosphoribosylglycinamide synthetase, EC 6.3.4.13
   ATP + Glycine + 5-Phospho-beta-D-ribosylamine -> ADP + N1-(5-Phospho-D-ribosyl)glycinamide + H+ + phosphate  (cytosol)
   Genes: 1181730.3.916.peg

7. phosphoribosylglycinamide formyltransferase, irreversible, EC 2.1.2.2
   10-Formyltetrahydrofolate + N1-(5-Phospho-D-ribosyl)glycinamide -> N2-Formyl-N1-(5-phospho-D-ribosyl)glycinamide + H+ + 5,6,7,8-Tetrahydrofolate  (cytosol)
   Genes: 1181730.3.3234_4.peg or 1181730.3.4006_3.peg

8. Phosphoribosylformylglycinamidine Synthase, EC 6.3.5.3
   ATP + N2-Formyl-N1-(5-phospho-D-ribosyl)glycinamide + L-glutamine + H2O -> ADP + 2-(Formamido)-N1-(5-phospho-D-ribosyl)acetamidine + L-glutamate + H+ + phosphate  (cytosol)
   Genes: 1181730.3.4069_5_6.peg or 1181730.3.4069_5_6.peg

9. phosphoribosylaminoimidazole synthase, EC 6.3.3.1
   ATP + 2-(Formamido)-N1-(5-phospho-D-ribosyl)acetamidine -> ADP + 5-amino-1-(5-phospho-D-ribosyl)imidazole + 2 H+ + phosphate  (cytosol)
   Genes: 1181730.3.4005_8.peg

10. Phosphoribosylaminoimidazole carboxylase, EC 4.1.1.21
   5-amino-1-(5-phospho-D-ribosyl)imidazole + ATP + Bicarbonate -> 5-amino-1-(5-phospho-D-ribosyl)imidazole-4-carboxylate + ADP + H+ + phosphate  (cytosol)
   Genes: 1181730.3.1893_9.peg

11. phosphoribosylaminoimidazolesuccinocarboxamide synthase, EC 6.3.2.6
   5-amino-1-(5-phospho-D-ribosyl)imidazole-4-carboxylate + L-aspartate + ATP -> (S)-2-[5-Amino-1-(5-phospho-D-ribosyl)imidazole-4-carboxamido]succinate + ADP + H+ + phosphate  (cytosol)
   Genes: 1181730.3.3975_10.peg

12. GAR transformylase-T, EC 2.1.2.-
   ATP + Formate + N1-(5-Phospho-D-ribosyl)glycinamide -> ADP + N2-Formyl-N1-(5-phospho-D-ribosyl)glycinamide + H+ + phosphate  (cytosol)
   Genes: A13E_RS07750 or WP_000173511.1

13. Insosine Kinase, EC 2.7.1.73
   ATP + Inosine -> ADP + H+ + IMP  (cytosol)
   Genes: A13E_RS14350

Genes: A13E_RS10920, WP_000423729.1, 1181730.3.917_12.peg, 1181730.3.1893_9.peg, 1181730.3.3234_4.peg, 1181730.3.4006_3.peg, A13E_RS07750, WP_000173511.1, 1181730.3.3789.peg, A13E_RS14350, 1181730.3.916.peg, 1181730.3.4005_8.peg, 1181730.3.3975_10.peg, 1181730.3.4069_5_6.peg